Beta oxidation of even-chain fatty acids (peroxisomal) in Homo sapiens
Subsystem of blankName (saracardoso/Metabolic_Models), a genome-scale metabolic model of Homo sapiens. It holds 50 reactions and 9 genes.

- 12,15,18,21-tetracosatetraenoyl-CoA + 11 CoA + 11 H2O + 11 NAD+ + 7 O2 -> 12 acetyl-CoA + 11 H+ + 7 H2O2 + 11 NADH in the peroxisome. MAR03053, no gene assigned.
- (9Z,12Z,15Z,18Z,21Z)-tetracosapentaenoyl-CoA + 11 CoA + 11 H2O + 11 NAD+ + 6 O2 -> 12 acetyl-CoA + 11 H+ + 6 H2O2 + 11 NADH in the peroxisome. MAR03054, no gene assigned.
- (9Z,12Z,15Z,18Z)-tetracosatetraenoyl-CoA + 11 CoA + 11 H2O + 11 NAD+ + 11 O2 -> 12 acetyl-CoA + 3 H+ + 11 H2O2 + 11 NADH in the peroxisome. MAR03055, no gene assigned. Closed in the default model.
- hexacosanoyl-CoA + O2 -> (2E)-hexacosenoyl-CoA + H2O2 in the peroxisome. MAR03057 (EC 1.3.3.6), encoded by ACOX3 or ACOX1. PMID 7876265, 17458872. MetaNetX MNXR124346.
- (2E)-hexacosenoyl-CoA + H2O -> 3-hydroxyhexacosanoyl-CoA in the peroxisome. MAR03058 (EC 4.2.1.17), encoded by HADHA and EHHADH and ECI1 and ECI2. PMID 16385454, 8902629, 9089413. MetaNetX MNXR124345.
- 3-hydroxyhexacosanoyl-CoA + NAD+ -> 3-oxohexacosanoyl-CoA + H+ + NADH in the peroxisome. MAR03059 (EC 1.1.1.35, 1.1.1.211), encoded by ACAA1 and EHHADH and HSD17B4. PMID 16385454, 8902629, 9089413. MetaNetX MNXR124344.
- 3-oxohexacosanoyl-CoA + CoA -> acetyl-CoA + tetracosanoyl-CoA in the peroxisome. MAR03060 (EC 2.3.1.16), encoded by ACAA1 and MYO5B. PMID 1679347. MetaNetX MNXR124343.
- O2 + tetracosanoyl-CoA -> (2E)-tetracosenoyl-CoA + H2O2 in the peroxisome. MAR03062 (EC 1.3.3.6), encoded by ACOX3 or ACOX1. Rhea 40320, 40319.
- (2E)-tetracosenoyl-CoA + H2O -> 3-hydroxytetracosanoyl-CoA in the peroxisome. MAR03063 (EC 4.2.1.17), encoded by HADHA and EHHADH and ECI1 and ECI2.
- 3-hydroxytetracosanoyl-CoA + NAD+ -> 3-oxotetracosanoyl-CoA + H+ + NADH in the peroxisome. MAR03064 (EC 1.1.1.35, 1.1.1.211), encoded by ACAA1 and EHHADH and HSD17B4.
- 3-oxotetracosanoyl-CoA + CoA -> acetyl-CoA + docosanoyl-CoA in the peroxisome. MAR03065 (EC 2.3.1.16), encoded by ACAA1 and MYO5B.
- docosanoyl-CoA + O2 -> (2E)-docosenoyl-CoA + H2O2 in the peroxisome. MAR03066 (EC 1.3.3.6), encoded by ACOX3 or ACOX1.
- (2E)-docosenoyl-CoA + H2O -> 3-hydroxydocosanoyl-CoA in the peroxisome. MAR03067 (EC 4.2.1.17), encoded by HADHA and EHHADH and ECI1 and ECI2.
- 3-hydroxydocosanoyl-CoA + NAD+ -> 3-oxodocosanoyl-CoA + H+ + NADH in the peroxisome. MAR03068 (EC 1.1.1.35, 1.1.1.211), encoded by ACAA1 and EHHADH and HSD17B4.
- 3-oxodocosanoyl-CoA + CoA -> acetyl-CoA + eicosanoyl-CoA in the peroxisome. MAR03069 (EC 2.3.1.16), encoded by ACAA1 and MYO5B.
- eicosanoyl-CoA + O2 -> (2E)-eicosenoyl-CoA + H2O2 in the peroxisome. MAR03070 (EC 1.3.3.6), encoded by ACOX3 or ACOX1.
- (2E)-eicosenoyl-CoA + H2O -> 3-hydroxyeicosanoyl-CoA in the peroxisome. MAR03071 (EC 4.2.1.17), encoded by HADHA and EHHADH and ECI1 and ECI2.
- 3-hydroxyeicosanoyl-CoA + NAD+ -> 3-oxoeicosanoyl-CoA + H+ + NADH in the peroxisome. MAR03072 (EC 1.1.1.35, 1.1.1.211), encoded by ACAA1 and EHHADH and HSD17B4.
- 3-oxoeicosanoyl-CoA + CoA -> acetyl-CoA + stearoyl-CoA in the peroxisome. MAR03073 (EC 2.3.1.16), encoded by ACAA1 and MYO5B.
- O2 + stearoyl-CoA -> (2E)-octadecenoyl-CoA + H2O2 in the peroxisome. MAR03074 (EC 1.3.3.6), encoded by ACOX3 or ACOX1.
- (2E)-octadecenoyl-CoA + H2O -> 3-hydroxyoctadecanoyl-CoA in the peroxisome. MAR03075 (EC 4.2.1.17), encoded by HADHA and EHHADH and ECI1 and ECI2. Rhea 35349, 35347; KEGG R07760.
- 3-hydroxyoctadecanoyl-CoA + NAD+ -> 3-oxooctadecanoyl-CoA + H+ + NADH in the peroxisome. MAR03076 (EC 1.1.1.35, 1.1.1.211), encoded by ACAA1 and EHHADH and HSD17B4. Rhea 35276, 35275.
- 3-oxooctadecanoyl-CoA + CoA -> acetyl-CoA + palmitoyl-CoA in the peroxisome. MAR03077 (EC 2.3.1.16), encoded by ACAA1 and MYO5B.
- O2 + palmitoyl-CoA -> (2E)-hexadecenoyl-CoA + H2O2 in the peroxisome. MAR03078 (EC 1.3.3.6), encoded by ACOX3 or ACOX1. PMID 17603022, 6240978, 7876265. MetaNetX MNXR95367.
- (2E)-hexadecenoyl-CoA + H2O -> (S)-3-hydroxyhexadecanoyl-CoA in the peroxisome. MAR03079 (EC 4.2.1.17), encoded by HADHA and EHHADH and ECI1 and ECI2. PMID 8012501, 8188243. KEGG R04738; MetaNetX MNXR97892.
- (S)-3-hydroxyhexadecanoyl-CoA + NAD+ -> 3-oxopalmitoyl-CoA + H+ + NADH in the peroxisome. MAR03080 (EC 1.1.1.35, 1.1.1.211), encoded by ACAA1 and EHHADH and HSD17B4. PMID 10231530, 10329704, 1550553, 1651711, 7150615, 8188243, 8687463, 9553139. KEGG R04737; MetaNetX MNXR100548.
- 3-oxopalmitoyl-CoA + CoA -> acetyl-CoA + myristoyl-CoA in the peroxisome. MAR03081 (EC 2.3.1.16), encoded by ACAA1 and MYO5B. PMID 10706581, 1121274, 1679347, 3194209, 6378901, 8241273. KEGG R03991; MetaNetX MNXR95203.
- myristoyl-CoA + O2 -> (2E)-tetradecenoyl-CoA + H2O2 in the peroxisome. MAR03082 (EC 1.3.3.6), encoded by ACOX3 or ACOX1. PMID 17603022, 6240978, 7876265.
- (2E)-tetradecenoyl-CoA + H2O -> (S)-3-hydroxytetradecanoyl-CoA in the peroxisome. MAR03083 (EC 4.2.1.17), encoded by HADHA and EHHADH and ECI1 and ECI2. PMID 8012501, 8188243. KEGG R04740; MetaNetX MNXR97891.
- (S)-3-hydroxytetradecanoyl-CoA + NAD+ -> 3-oxotetradecanoyl-CoA + H+ + NADH in the peroxisome. MAR03084 (EC 1.1.1.35, 1.1.1.211), encoded by ACAA1 and EHHADH and HSD17B4. PMID 10231530, 10329704, 1550553, 1651711, 7150615, 8188243, 8687463, 9553139. KEGG R04739; MetaNetX MNXR100547.
- 3-oxotetradecanoyl-CoA + CoA -> acetyl-CoA + lauroyl-CoA in the peroxisome. MAR03085 (EC 2.3.1.16), encoded by ACAA1 and MYO5B. PMID 1121274, 1679347, 3194209, 6378901, 8241273. KEGG R03858; MetaNetX MNXR95201.
- lauroyl-CoA + O2 -> (2E)-dodecenoyl-CoA + H2O2 in the peroxisome. MAR03086 (EC 1.3.3.6), encoded by ACOX3 or ACOX1. PMID 17603022, 6240978, 7876265. MetaNetX MNXR95365.
- (2E)-dodecenoyl-CoA + H2O -> (S)-3-hydroxydodecanoyl-CoA in the peroxisome. MAR03087 (EC 4.2.1.17), encoded by HADHA and EHHADH and ECI1 and ECI2. PMID 8012501, 8188243. KEGG R04170; MetaNetX MNXR97890. Closed in the default model.
- (S)-3-hydroxydodecanoyl-CoA + NAD+ -> 3-oxododecanoyl-CoA + H+ + NADH in the peroxisome. MAR03088 (EC 1.1.1.35, 1.1.1.211), encoded by ACAA1 and EHHADH and HSD17B4. PMID 10231530, 10329704, 1550553, 1651711, 7150615, 8188243, 8687463, 9553139. KEGG R04741; MetaNetX MNXR100546. Closed in the default model.
- 3-oxododecanoyl-CoA + CoA -> acetyl-CoA + decanoyl-CoA in the peroxisome. MAR03089 (EC 2.3.1.16), encoded by ACAA1 and MYO5B. PMID 1121274, 1679347, 3194209, 6378901, 8241273. Rhea 31185, 31183; KEGG R04742; MetaNetX MNXR95199, MNXR95200. Closed in the default model.
- decanoyl-CoA + O2 -> (2E)-decenoyl-CoA + H2O2 in the peroxisome. MAR03090 (EC 1.3.3.6), encoded by ACOX3 or ACOX1. PMID 17603022, 6240978, 7876265. Rhea 40180, 40179; MetaNetX MNXR95364.
- (2E)-decenoyl-CoA + H2O -> (S)-hydroxydecanoyl-CoA in the peroxisome. MAR03091 (EC 4.2.1.17), encoded by HADHA and EHHADH and ECI1 and ECI2. PMID 8012501, 8188243. KEGG R04744; MetaNetX MNXR97889. Closed in the default model.
- (S)-hydroxydecanoyl-CoA + NAD+ -> 3-oxodecanoyl-CoA + H+ + NADH in the peroxisome. MAR03092 (EC 1.1.1.35, 1.1.1.211), encoded by ACAA1 and EHHADH and HSD17B4. PMID 10231530, 10329704, 1550553, 1651711, 7150615, 8188243, 8687463, 9553139. KEGG R04743; MetaNetX MNXR100545. Closed in the default model.
- 3-oxodecanoyl-CoA + CoA -> acetyl-CoA + octanoyl-CoA in the peroxisome. MAR03093 (EC 2.3.1.16), encoded by ACAA1 and MYO5B. PMID 1121274, 1679347, 3194209, 6378901, 8241273. Rhea 31089, 31087; KEGG R03778; MetaNetX MNXR95198. Closed in the default model.
- O2 + octanoyl-CoA -> (2E)-octenoyl-CoA + H2O2 in the peroxisome. MAR03094 (EC 1.3.3.6), encoded by ACOX3 or ACOX1. PMID 13295225, 3597357. Rhea 40176, 40175.
- (2E)-octenoyl-CoA + H2O -> (S)-hydroxyoctanoyl-CoA in the peroxisome. MAR03095 (EC 4.2.1.17), encoded by HADHA and EHHADH and ECI1 and ECI2. PMID 8012501, 8188243, 13295248. KEGG R04746.
- (S)-hydroxyoctanoyl-CoA + NAD+ -> 3-oxooctanoyl-CoA + H+ + NADH in the peroxisome. MAR03096 (EC 1.1.1.35, 1.1.1.211), encoded by ACAA1 and EHHADH and HSD17B4. PMID 10231530, 10329704, 1550553, 1651711, 7150615, 8188243, 8687463, 9553139, 8687463. KEGG R04745.
- 3-oxooctanoyl-CoA + CoA -> acetyl-CoA + hexanoyl-CoA in the peroxisome. MAR03097 (EC 2.3.1.16), encoded by ACAA1 and MYO5B. PMID 1121274, 1679347, 3194209, 6378901, 8241273, 1550553. Rhea 31205, 31203; KEGG R04747.
- hexanoyl-CoA + O2 -> (2E)-hexenoyl-CoA + H2O2 in the peroxisome. MAR03098 (EC 1.3.3.6), encoded by ACOX3 or ACOX1. PMID 13295225, 3597357. Rhea 40312, 40311.
- (2E)-hexenoyl-CoA + H2O -> (S)-hydroxyhexanoyl-CoA in the peroxisome. MAR03099 (EC 4.2.1.17), encoded by HADHA and EHHADH and ECI1 and ECI2. PMID 8012501, 8188243. KEGG R04749. Closed in the default model.
- (S)-hydroxyhexanoyl-CoA + NAD+ -> 3-oxohexanoyl-CoA + H+ + NADH in the peroxisome. MAR03100 (EC 1.1.1.35, 1.1.1.211), encoded by ACAA1 and EHHADH and HSD17B4. PMID 10231530, 10329704, 1550553, 1651711, 7150615, 8188243, 8687463, 9553139, 8687463. KEGG R04748. Closed in the default model.
- 3-oxohexanoyl-CoA + CoA -> acetyl-CoA + butyryl-CoA in the peroxisome. MAR03101 (EC 2.3.1.16), encoded by ACAA1 and MYO5B. PMID 10806397, 1121274, 1679347, 1735445, 1979337, 2048733, 3194209, 6378901, 8241273, 1550553. KEGG R01177. Closed in the default model.
- butyryl-CoA + O2 -> crotonyl-CoA + H2O2 in the peroxisome. MAR03102 (EC 1.3.3.6), encoded by ACOX3 or ACOX1. PMID 13295225, 3597357.
- crotonyl-CoA + H2O -> (S)-3-hydroxybutyryl-CoA in the peroxisome. MAR03103 (EC 4.2.1.17), encoded by HADHA and EHHADH and ECI1 and ECI2. PMID 1735445, 8012501, 8188243, 13295248. KEGG R03026.
- (S)-3-hydroxybutyryl-CoA + NAD+ -> acetoacetyl-CoA + H+ + NADH in the peroxisome. MAR03104 (EC 1.1.1.35, 1.1.1.211), encoded by ACAA1 and EHHADH and HSD17B4. PMID 10231530, 10329704, 1651711, 1735445, 6773478, 7150615, 8188243, 8687463, 9553139, 8687463, 10231530. KEGG R01975.

Genes: ACOX3, ACOX1, HADHA, EHHADH, ECI1, ECI2, ACAA1, HSD17B4, MYO5B